One subsystem of AC (cumbof/muODE), a genome-scale metabolic model of an organism or community that the file does not name: 4 reactions and 4 genes.

- ATP + L-Aspartate <-> ADP + 4-Phospho-L-aspartate in the cytosol. ATP:L-aspartate 4-phosphotransferase (EC 2.7.2.4), encoded by CP102254_1_3041. KEGG R00480; MetaNetX MNXR96085.
- Phosphate + NADP + L-Aspartate4-semialdehyde <-> H+ + NADPH + 4-Phospho-L-aspartate in the cytosol. L-Aspartate-4-semialdehyde:NADP+ oxidoreductase (phosphorylating) (EC 1.2.1.11), encoded by CP102254_1_1985. KEGG R02291; MetaNetX MNXR96039.
- H+ + NADH + L-Aspartate4-semialdehyde -> NAD + L-Homoserine in the cytosol. L-Homoserine:NAD+ oxidoreductase (EC 1.1.1.3), encoded by CP102254_1_3043 or CP102254_1_803. KEGG R01773; MetaNetX MNXR100735.
- H+ + NADPH + L-Aspartate4-semialdehyde -> NADP + L-Homoserine in the cytosol. L-Homoserine:NADP+ oxidoreductase (EC 1.1.1.3), encoded by CP102254_1_3043 or CP102254_1_803. KEGG R01775; MetaNetX MNXR100734.

Subsystem: L-homoserine biosynthesis